76857.9 (emmamglass/Bacterial_Pathogens_GENRE_Database): Tyrosine metabolism
Organism: Fusobacterium polymorphum
3 reactions and 4 genes.
The model file names no subsystems; reactions are grouped by the subsystem or pathway that their identifiers have in BiGG, VMH, KEGG or MetaCyc, so a group may be only a fragment of its pathway.
Identifiers like fhw:RN87_05525 are KEGG genes, often of other species, which seem to stand in for this genome's matching genes.

reaction | equation | compartment | EC | gene rule | PMID
L-Tyrosine Phenol-Lyase (Deaminating; Pyruvate-Forming) | H2O + L-Tyrosine => Phenol + NH3 + Pyruvate | cytosol | 4.1.99.2 | fhw:RN87_05525 or fhw:RN87_01430 | -
3,4-Dihydroxy-L-Phenylalanine:Oxygen 4,5-Oxidoreductase (Recyclizing) | L-Dopa + O2 => 4-(L-Alanin-3-yl)-2-hydroxy-cis,cis-muconate 6-semialdehyde + H+ | cytosol | 1.13.11.-, 1.13.11.29 | fhw:RN87_06240 | -
3,4-Dihydroxyphenylglycolaldehyde Reductase | 3,4-Dihydroxymandelaldehyde + NADH + H+ <=> 3,4-Dihydroxyphenylethyleneglycol + NAD | cytosol | 1.1.1.1 | thl:TEH_10190 | -

Genes: fhw:RN87_05525, fhw:RN87_01430, fhw:RN87_06240, thl:TEH_10190